Peptidoglycan biosynthesis in Chlamydophila felis (strain Fe/C-56)
Subsystem of Path2Models BMID000000140847, a genome-scale metabolic model of Chlamydophila felis (strain Fe/C-56). It holds 13 reactions and 16 genes.
The model assigns no subsystems; reactions are grouped by the KEGG pathway of their KEGG reaction, so a group may be only a fragment of its pathway. Arrows are two-way because the pipeline did not curate directions.

1. UDP-N-acetylmuramoyl-L-alanyl-D-glutamyl-meso-2,6-diaminoheptanedioate:D-alanyl-D-alanine ligase(ADP-forming), EC 6.3.2.10, 6.3.2.15
   H(+) + UDP-N-acetylmuramoyl-L-alanyl-D-glutamyl-6-carboxy-L-lysyl-D-alanyl-D-alanine + ADP + phosphate ⇌ UDP-N-acetylmuramoyl-L-alanyl-D-gamma-glutamyl-meso-2,6-diaminoheptanedioate(4-) + ATP + D-alanyl-D-alanine  (intracellular)
   Genes: CF0147 or MetaCyc_GJCG_155_MONOMER
   KEGG R04617

2. UDP-N-acetylmuramoyl-L-alanyl-D-glutamyl-L-lysine:alanyl-D-alanine ligase (ADP-forming), EC 6.3.2.10
   H(+) + ADP + UDP-N-acetyl-alpha-D-muramoyl-L-alanyl-gamma-D-glutamyl-L-lysyl-D-alanyl-D-alanine + phosphate ⇌ ATP + D-alanyl-D-alanine + UDP-N-acetylmuramoyl-L-alanyl-D-gamma-glutamyl-L-lysine(3-)  (intracellular)
   Genes: CF0147
   KEGG R04573

3. D-alanine:D-alanine ligase (ADP-forming), EC 6.3.2.4
   H(+) + D-alanyl-D-alanine + ADP + phosphate ⇌ 2 D-alanine zwitterion + ATP  (intracellular)
   Genes: CF0153 or MetaCyc_GJCG_161_MONOMER
   KEGG R01150

4. UDP-N-acetylmuramoyl-L-alanyl-D-glutamate:(L)-meso-2,6-diaminoheptanedioate gamma-ligase (ADP-forming), EC 6.3.2.13
   H(+) + UDP-N-acetylmuramoyl-L-alanyl-D-gamma-glutamyl-meso-2,6-diaminoheptanedioate(4-) + ADP + phosphate ⇌ ATP + meso-2,6-diaminopimelic acid dizwitterion + UDP-N-acetylmuramoyl-L-alanyl-D-glutamate(4-)  (intracellular)
   Genes: CF0632 or MetaCyc_GJCG_658_MONOMER
   KEGG R02788

5. UDP-N-acetylmuramoyl-L-alanine:D-glutamate ligase(ADP-forming), EC 6.3.2.9
   H(+) + ADP + phosphate + UDP-N-acetylmuramoyl-L-alanyl-D-glutamate(4-) ⇌ UDP-N-acetylmuramoyl-L-alaninate(3-) + ATP + D-glutamate  (intracellular)
   Genes: CF0149 or MetaCyc_GJCG_157_MONOMER
   KEGG R02783

6. UDP-N-acetylmuramate:L-alanine ligase (ADP-forming), EC 6.3.2.8
   H(+) + UDP-N-acetylmuramoyl-L-alaninate(3-) + ADP + phosphate ⇌ ATP + L-alanine zwitterion + UDP-N-acetyl-alpha-D-muramate  (intracellular)
   Genes: CF0153 or MetaCyc_GJCG_161_MONOMER
   KEGG R03193

7. UDP-N-acetylmuramate:NADP+ oxidoreductase, EC 1.1.1.158
   H(+) + NADH(2-) + UDP-N-acetyl-3-O-(1-carboxylatovinyl)-alpha-D-glucosamine ⇌ UDP-N-acetyl-alpha-D-muramate + NAD(+)  (intracellular)
   Genes: CF0241
   KEGG R03191

8. UDP-N-acetylmuramate:NADP+ oxidoreductase, EC 1.1.1.158
   H(+) + UDP-N-acetyl-3-O-(1-carboxylatovinyl)-alpha-D-glucosamine + NADPH ⇌ NADP(+) + UDP-N-acetyl-alpha-D-muramate  (intracellular)
   Genes: CF0241 or MetaCyc_GJCG_251_MONOMER
   KEGG R03192

9. UDP-N-acetyl-D-glucosamine:N-acetyl-alpha-D-muramyl(oyl-L-Ala-gamma-D-Glu-L-Lys-D-Ala-D-Ala)-diphosphoundecaprenol 4-beta-N-acetylglucosaminlytransferase, EC 2.4.1.227
   H(+) + undecaprenyldiphosphonato-N-acetyl-(N-acetylglucosaminyl)muramoyl-L-alanyl-gamma-D-glutamyl-L-lysyl-D-alanyl-D-alanine + UDP ⇌ undecaprenyldiphosphonato-N-acetylmuramoyl-L-alanyl-D-gamma-glutamyl-L-lysyl-D-alanyl-D-alanine + UDP-N-acetyl-alpha-D-glucosamine(2-)  (intracellular)
   Genes: CF0152 or MetaCyc_GJCG_160_MONOMER
   KEGG R05662, R06173

10. UDPMurAc(oyl-L-Ala-D-gamma-Glu-L-Lys-D-Ala-D-Ala):undecaprenyl-phosphate phospho-N-acetylmuramoyl-pentapeptide-transferase, EC 2.7.8.13
   undecaprenyldiphosphonato-N-acetylmuramoyl-L-alanyl-D-gamma-glutamyl-L-lysyl-D-alanyl-D-alanine + UMP(2-) ⇌ UDP-N-acetyl-alpha-D-muramoyl-L-alanyl-gamma-D-glutamyl-L-lysyl-D-alanyl-D-alanine + ditrans,octacis-undecaprenyl phosphate  (intracellular)
   Genes: CF0148
   KEGG R05629

11. UDP-N-acetylmuramoyl-L-alanyl-gamma-D-glutamyl-meso-2,6-diaminopimeloyl-D-alanyl-D-alanine:undecaprenyl-phosphate phospho-N-acetylmuramoyl-pentapeptide-transferase, EC 2.7.8.13
   UDP-N-acetylmuramoyl-L-alanyl-D-glutamyl-6-carboxy-L-lysyl-D-alanyl-D-alanine + ditrans,octacis-undecaprenyl phosphate ⇌ N-acetylmuramoyl-L-alanyl-D-glutamyl-meso-2,6-diaminopimelyl-D-alanyl-D-alanine-diphosphoundecaprenol + UMP(2-)  (intracellular)
   Genes: CF0148 or MetaCyc_GJCG_156_MONOMER
   KEGG R05630

12. UDP-N-acetyl-D-glucosamine:undecaprenyl-diphospho-N-acetylmuramoyl-L-alanyl-gamma-D-glutamyl-meso-2,6-diaminopimeloyl-D-alanyl-D-alanine 4-beta-N-acetylglucosaminlytransferase, EC 2.4.1.227
   H(+) + N-acetylmuramoyl-L-alanyl-D-glutamyl-meso-2,6-diaminopimelyl-D-alanyl-D-alanine-diphosphoundecaprenyl-N-acetylglucosamine + UDP ⇌ N-acetylmuramoyl-L-alanyl-D-glutamyl-meso-2,6-diaminopimelyl-D-alanyl-D-alanine-diphosphoundecaprenol + UDP-N-acetyl-alpha-D-glucosamine(2-)  (intracellular)
   Genes: CF0152 or MetaCyc_GJCG_160_MONOMER
   KEGG R05032, R06174

13. Phosphoenolpyruvate:UDP-N-acetyl-D-glucosamine 1-carboxyvinyl-transferase, EC 2.5.1.7
   UDP-N-acetyl-alpha-D-glucosamine(2-) + phosphoenolpyruvate ⇌ UDP-N-acetyl-3-O-(1-carboxylatovinyl)-alpha-D-glucosamine + phosphate  (intracellular)
   Genes: CF0836 or MetaCyc_GJCG_865_MONOMER
   KEGG R00660